Cofactor and Prosthetic Group Metabolism in an organism that the file does not name
Subsystem of Published model iCA1273, a genome-scale metabolic model of an organism that the file does not name. It holds 1 reaction and 3 genes.
The model file names no subsystems; reactions are grouped by the subsystem or pathway that their identifiers have in BiGG, VMH, KEGG or MetaCyc, so a group may be only a fragment of its pathway.

1. hydrogen peroxide reductase thioredoxin (THIORDXi), EC 1.11.1.15, 1.11.1.16
   Hydrogen peroxide + Reduced thioredoxin => 2 H2O + Oxidized thioredoxin  (cytosol)
   Genes: (ECW_m2703 and ECW_m2811) or (ECW_m2703 and ECW_m4079)